One subsystem of NfL1_transposed_filled_constrained (YahyaFarooqi/AntiGEM), a genome-scale metabolic model of Bacillus subtilis subsp. subtilis str. 168: 12 reactions and 13 genes.
The model file names no subsystems; reactions are grouped by the subsystem or pathway that their identifiers have in BiGG, VMH, KEGG or MetaCyc, so a group may be only a fragment of its pathway.

- D-Erythrose 4-phosphate + H2O + Phosphoenolpyruvate → 2-Dehydro-3-deoxy-D-arabino-heptonate 7-phosphate + Phosphate in the cytosol. 3-deoxy-D-arabino-heptulosonate 7-phosphate synthetase (EC 2.5.1.54), encoded by aroX [BSU29750].
- 2-Dehydro-3-deoxy-D-arabino-heptonate 7-phosphate → 3-Dehydroquinate + Phosphate in the cytosol. 3-dehydroquinate synthase (EC 4.2.3.4), encoded by aroB [BSU22700].
- 3-Dehydroquinate → 3-Dehydroshikimate + H2O in the cytosol. 3-dehydroquinate dehydratase, irreversible (EC 4.2.1.10), encoded by aroC [BSU23080].
- 3-Dehydroshikimate + H+ + NADPH → NADP+ + Shikimate in the cytosol. Shikimate dehydrogenase (EC 1.1.1.25, 1.1.1.282), encoded by aroE [BSU25660].
- ATP + Shikimate → ADP + H+ + Shikimate 5-phosphate in the cytosol. Shikimate kinase (EC 2.7.1.71), encoded by aroK [BSU03150].
- Phosphoenolpyruvate + Shikimate 5-phosphate → 5-O-(1-Carboxyvinyl)-3-phosphoshikimate + Phosphate in the cytosol. 3-phosphoshikimate 1-carboxyvinyltransferase (EC 2.5.1.19), encoded by aroA [BSU22600].
- 5-O-(1-Carboxyvinyl)-3-phosphoshikimate → Chorismate + Phosphate in the cytosol. Chorismate synthase (EC 4.2.3.5), encoded by aroF [BSU22710].
- Chorismate → Prephenate in the cytosol. Chorismate mutase (EC 5.4.99.5), encoded by aroH [BSU22690] or thrR [BSU27910] or aroX [BSU29750].
- NAD+ + Prephenate → 3-(4-Hydroxyphenyl)pyruvate + CO2 + NADH in the cytosol. Prephenate dehydrogenase (EC 1.3.1.12), encoded by tyrA [BSU22610].
- 3-(4-Hydroxyphenyl)pyruvate + L-Glutamate → 2-Oxoglutarate + L-Tyrosine in the cytosol. Tyrosine transaminase (EC 2.6.1.57, 2.6.1.5, 2.6.1.9, 2.6.1.1), encoded by hisC [BSU22620] or hisH [BSU34890].
- H+ + Prephenate → CO2 + H2O + Phenylpyruvate in the cytosol. Prephenate dehydratase (EC 4.2.1.91, 4.2.1.51), encoded by pheA [BSU27900].
- L-Glutamate + Phenylpyruvate → 2-Oxoglutarate + L-Phenylalanine in the cytosol. Phenylalanine transaminase (EC 2.6.1.57, 2.6.1.5, 2.6.1.9, 2.6.1.1), encoded by hisC [BSU22620] or hisH [BSU34890].

Genes: aroX, aroH, thrR, aroF, aroC, aroB, hisC, hisH, tyrA, pheA, aroE, aroK, aroA

Subsystem: Tyrosine, Tryptophan, and Phenylalanine Metabolism